Glycolysis in an organism or community that the file does not name
Subsystem of P1_H7 (Mvgnu/glyclact), a genome-scale metabolic model of an organism or community that the file does not name. It holds 3 reactions and 1 gene.
The model file names no subsystems; reactions are grouped by the subsystem or pathway that their identifiers have in BiGG, VMH, KEGG or MetaCyc, so a group may be only a fragment of its pathway.

- 2-Dehydro-D-gluconate + ATP + 2 H+ => 6-Phospho-2-dehydro-D-gluconate + ADP in the cytosol. Dehydrogluconokinase (EC 2.7.1.13), encoded by HAJMIJPP_02798.
- 6-Phospho-2-dehydro-D-gluconate + NADPH <=> 6-Phospho-D-gluconate + 2 H+ + NADP+ in the cytosol. Phosphogluconate 2 dehydrogenase (EC 1.1.1.43), no gene assigned.
- D-Gluconate [periplasm] + Ubiquinone-8 [cytosol] <=> 2-Dehydro-D-gluconate [periplasm] + Ubiquinol-8 [cytosol]. Gluconate 2 dehydrogenase  periplasm, no gene assigned.